A KEGG organism pathway
Organism: Dietzia sp. JS16-p6b (Prokaryotes > Bacteria > Actinomycetota > Dietzia)
Derived from the reference map by orthology, which does not show that the pathway is active here.

[Reaction sequence 1]
Step 1: Pyruvate => (S)-2-Acetolactate. (S)-2-Acetolactate + CO2 <=> 2 Pyruvate (R00226, EC 2.2.1.6). Catalysed by acetolactate synthase I/II/III large subunit: CT688_09440; acetolactate synthase I/III small subunit: CT688_09435.
Step 2: (S)-2-Acetolactate <=> 3-Hydroxy-3-methyl-2-oxobutanoic acid (R05071, EC 1.1.1.86). Catalysed by ketol-acid reductoisomerase: CT688_09430.
Step 3: 3-Hydroxy-3-methyl-2-oxobutanoic acid => (R)-2,3-Dihydroxy-3-methylbutanoate. (R)-2,3-Dihydroxy-3-methylbutanoate + NADP+ <=> 3-Hydroxy-3-methyl-2-oxobutanoic acid + NADPH + H+ (R04440, EC 1.1.1.86). Catalysed by ketol-acid reductoisomerase: CT688_09430.
Alternative to steps 2-3: (S)-2-Acetolactate => (R)-2,3-Dihydroxy-3-methylbutanoate. (R)-2,3-Dihydroxy-3-methylbutanoate + NADP+ <=> (S)-2-Acetolactate + NADPH + H+ (R04439, EC 1.1.1.86). Catalysed by ketol-acid reductoisomerase: CT688_09430.
Step 4: (R)-2,3-Dihydroxy-3-methylbutanoate => 3-Methyl-2-oxobutanoic acid. (R)-2,3-Dihydroxy-3-methylbutanoate <=> 3-Methyl-2-oxobutanoic acid + H2O (R04441, EC 4.2.1.9). Catalysed by dihydroxy-acid dehydratase: CT688_09455, ilvD (CT688_10030).
Step 5: 3-Methyl-2-oxobutanoic acid <=> L-Valine. L-Valine + 2-Oxoglutarate <=> 3-Methyl-2-oxobutanoic acid + L-Glutamate (R01214, EC 2.6.1.42). Catalysed by branched-chain amino acid aminotransferase: CT688_06160, CT688_06230.
Step 6: New starting compound: 2-Oxobutanoate => (S)-2-Aceto-2-hydroxybutanoate. Pyruvate + 2-Oxobutanoate <=> (S)-2-Aceto-2-hydroxybutanoate + CO2 (R08648, EC 2.2.1.6). Catalysed by acetolactate synthase I/II/III large subunit: CT688_09440; acetolactate synthase I/III small subunit: CT688_09435.
Step 7: (S)-2-Aceto-2-hydroxybutanoate <=> (R)-3-Hydroxy-3-methyl-2-oxopentanoate (R05069, EC 1.1.1.86). Catalysed by ketol-acid reductoisomerase: CT688_09430.
Step 8: (R)-3-Hydroxy-3-methyl-2-oxopentanoate => (R)-2,3-Dihydroxy-3-methylpentanoate. (R)-2,3-Dihydroxy-3-methylpentanoate + NADP+ <=> (R)-3-Hydroxy-3-methyl-2-oxopentanoate + NADPH + H+ (R05068, EC 1.1.1.86). Catalysed by ketol-acid reductoisomerase: CT688_09430.
Step 9: (R)-2,3-Dihydroxy-3-methylpentanoate => (S)-3-Methyl-2-oxopentanoic acid. (R)-2,3-Dihydroxy-3-methylpentanoate <=> (S)-3-Methyl-2-oxopentanoic acid + H2O (R05070, EC 4.2.1.9). Catalysed by dihydroxy-acid dehydratase: CT688_09455, ilvD.
Step 10: (S)-3-Methyl-2-oxopentanoic acid <=> L-Isoleucine. L-Isoleucine + 2-Oxoglutarate <=> (S)-3-Methyl-2-oxopentanoic acid + L-Glutamate (R02199, EC 2.6.1.42). Catalysed by branched-chain amino acid aminotransferase: CT688_06160, CT688_06230.

[Reaction sequence 2]
Step 1: L-Aspartate => 4-Phospho-L-aspartate. ATP + L-Aspartate <=> ADP + 4-Phospho-L-aspartate (R00480, EC 2.7.2.4). Catalysed by aspartate kinase: CT688_02000.
Step 2: 4-Phospho-L-aspartate => L-Aspartate 4-semialdehyde. L-Aspartate 4-semialdehyde + Orthophosphate + NADP+ <=> 4-Phospho-L-aspartate + NADPH + H+ (R02291, EC 1.2.1.11). Catalysed by aspartate-semialdehyde dehydrogenase: CT688_02010.
Step 3: L-Aspartate 4-semialdehyde => (2S,4S)-4-Hydroxy-2,3,4,5-tetrahydrodipicolinate. L-Aspartate 4-semialdehyde + Pyruvate <=> (2S,4S)-4-Hydroxy-2,3,4,5-tetrahydrodipicolinate + H2O (R10147, EC 4.3.3.7). Catalysed by 4-hydroxy-tetrahydrodipicolinate synthase: dapA (CT688_08885), dapA (CT688_15500).
Step 4: (2S,4S)-4-Hydroxy-2,3,4,5-tetrahydrodipicolinate => 2,3,4,5-Tetrahydrodipicolinate. 2,3,4,5-Tetrahydrodipicolinate + NAD+ + H2O <=> (2S,4S)-4-Hydroxy-2,3,4,5-tetrahydrodipicolinate + NADH + H+ (R04198, EC 1.17.1.8). Catalysed by 4-hydroxy-tetrahydrodipicolinate reductase: CT688_08905. Alternatively: 2,3,4,5-Tetrahydrodipicolinate + NADP+ + H2O <=> (2S,4S)-4-Hydroxy-2,3,4,5-tetrahydrodipicolinate + NADPH + H+ (R04199, EC 1.17.1.8). Catalysed by 4-hydroxy-tetrahydrodipicolinate reductase: CT688_08905.
Step 5: 2,3,4,5-Tetrahydrodipicolinate => N-Succinyl-2-L-amino-6-oxoheptanedioate. Succinyl-CoA + 2,3,4,5-Tetrahydrodipicolinate + H2O <=> CoA + N-Succinyl-2-L-amino-6-oxoheptanedioate (R04365, EC 2.3.1.117). Catalysed by 2,3,4,5-tetrahydropyridine-2,6-dicarboxylate N-succinyltransferase: dapD (CT688_09900).
Step 6: N-Succinyl-2-L-amino-6-oxoheptanedioate => N-Succinyl-LL-2,6-diaminoheptanedioate. N-Succinyl-LL-2,6-diaminoheptanedioate + 2-Oxoglutarate <=> N-Succinyl-2-L-amino-6-oxoheptanedioate + L-Glutamate (R04475, EC 2.6.1.17). Catalysed by acetylornithine/N-succinyldiaminopimelate aminotransferase: CT688_07255; N-succinyldiaminopimelate aminotransferase: CT688_15250.
Step 7: N-Succinyl-LL-2,6-diaminoheptanedioate => LL-2,6-Diaminoheptanedioate. N-Succinyl-LL-2,6-diaminoheptanedioate + H2O <=> Succinate + LL-2,6-Diaminoheptanedioate (R02734, EC 3.5.1.18). Catalysed by succinyl-diaminopimelate desuccinylase: CT688_09895.
Step 8: LL-2,6-Diaminoheptanedioate <=> meso-2,6-Diaminoheptanedioate (R02735, EC 5.1.1.7). Catalysed by diaminopimelate epimerase: CT688_08785.
Step 9: meso-2,6-Diaminoheptanedioate => L-Lysine. meso-2,6-Diaminoheptanedioate <=> L-Lysine + CO2 (R00451, EC 4.1.1.20). Catalysed by diaminopimelate decarboxylase: lysA (CT688_09695).

[Reaction sequence 3]
Step 1: Glycerone phosphate <=> D-Glyceraldehyde 3-phosphate. D-Glyceraldehyde 3-phosphate <=> Glycerone phosphate (R01015, EC 5.3.1.1). Catalysed by triosephosphate isomerase (TIM): CT688_08280.
Step 2: D-Glyceraldehyde 3-phosphate <=> 3-Phospho-D-glyceroyl phosphate. D-Glyceraldehyde 3-phosphate + Orthophosphate + NAD+ <=> 3-Phospho-D-glyceroyl phosphate + NADH + H+ (R01061, EC 1.2.1.12). Catalysed by glyceraldehyde 3-phosphate dehydrogenase (phosphorylating): gap (CT688_08290).
Step 3: 3-Phospho-D-glyceroyl phosphate <=> 3-Phospho-D-glycerate. ATP + 3-Phospho-D-glycerate <=> ADP + 3-Phospho-D-glyceroyl phosphate (R01512, EC 2.7.2.3). Catalysed by phosphoglycerate kinase: pgk (CT688_08285).
Step 4: 3-Phospho-D-glycerate <=> 2-Phospho-D-glycerate. 2-Phospho-D-glycerate <=> 3-Phospho-D-glycerate (R01518, EC 5.4.2.11). Catalysed by 2,3-bisphosphoglycerate-dependent phosphoglycerate mutase: gpmA (CT688_13695).
Step 5: 2-Phospho-D-glycerate <=> Phosphoenolpyruvate. 2-Phospho-D-glycerate <=> Phosphoenolpyruvate + H2O (R00658, EC 4.2.1.11). Catalysed by enolase 1/2/3: CT688_10850.
Step 6: Phosphoenolpyruvate => Pyruvate. ATP + Pyruvate <=> ADP + Phosphoenolpyruvate (R00200, EC 2.7.1.40). Catalysed by pyruvate kinase: CT688_01315, pyk (CT688_06920).

[Reaction sequence 4]
Step 1: L-Aspartate => 4-Phospho-L-aspartate. Reaction R00480 (CT688_02000), as in step 1 of reaction sequence 2.
Step 2: 4-Phospho-L-aspartate => L-Aspartate 4-semialdehyde. Reaction R02291 (CT688_02010), as in step 2 of reaction sequence 2.
Step 3: L-Aspartate 4-semialdehyde => L-Homoserine. L-Homoserine + NAD+ <=> L-Aspartate 4-semialdehyde + NADH + H+ (R01773, EC 1.1.1.3). Catalysed by homoserine dehydrogenase: CT688_09690. Alternatively: L-Homoserine + NADP+ <=> L-Aspartate 4-semialdehyde + NADPH + H+ (R01775, EC 1.1.1.3). Catalysed by homoserine dehydrogenase: CT688_09690.
Step 4: L-Homoserine => O-Phospho-L-homoserine. ATP + L-Homoserine <=> ADP + O-Phospho-L-homoserine (R01771, EC 2.7.1.39). Catalysed by homoserine kinase: CT688_09680.
Step 5: O-Phospho-L-homoserine => L-Threonine. O-Phospho-L-homoserine + H2O <=> L-Threonine + Orthophosphate (R01466, EC 4.2.3.1). Catalysed by threonine synthase: CT688_09685.

[Reaction sequence 5]
Step 1: L-Glutamate => N-Acetyl-L-glutamate. Acetyl-CoA + L-Glutamate <=> CoA + N-Acetyl-L-glutamate (R00259, EC 2.3.1.1). Catalysed by glutamate N-acetyltransferase / amino-acid N-acetyltransferase: CT688_14965; N-acetylglutamate synthase: CT688_14010.
Step 2: N-Acetyl-L-glutamate => N-Acetyl-L-glutamate 5-phosphate. ATP + N-Acetyl-L-glutamate <=> ADP + N-Acetyl-L-glutamate 5-phosphate (R02649, EC 2.7.2.8). Catalysed by acetylglutamate kinase: argB (CT688_07250).
Step 3: N-Acetyl-L-glutamate 5-phosphate => N-Acetyl-L-glutamate 5-semialdehyde. N-Acetyl-L-glutamate 5-semialdehyde + Orthophosphate + NADP+ <=> N-Acetyl-L-glutamate 5-phosphate + NADPH + H+ (R03443, EC 1.2.1.38). Catalysed by N-acetyl-gamma-glutamyl-phosphate reductase: CT688_07240.
Step 4: N-Acetyl-L-glutamate 5-semialdehyde => N-Acetylornithine. N-Acetylornithine + 2-Oxoglutarate <=> N-Acetyl-L-glutamate 5-semialdehyde + L-Glutamate (R02283, EC 2.6.1.11). Catalysed by acetylornithine/N-succinyldiaminopimelate aminotransferase: CT688_07255.
Step 5: N-Acetylornithine => L-Ornithine. N-Acetylornithine + L-Glutamate <=> L-Ornithine + N-Acetyl-L-glutamate (R02282, EC 2.3.1.35). Catalysed by glutamate N-acetyltransferase / amino-acid N-acetyltransferase: CT688_14965.

[Reaction sequence 6]
Step 1: D-Fructose 6-phosphate + D-Glyceraldehyde 3-phosphate <=> D-Erythrose 4-phosphate + D-Xylulose 5-phosphate (R01067, EC 2.2.1.1). Catalysed by transketolase: CT688_08250.
Step 2: D-Erythrose 4-phosphate + D-Fructose 6-phosphate <=> Sedoheptulose 7-phosphate + D-Glyceraldehyde 3-phosphate. Sedoheptulose 7-phosphate + D-Glyceraldehyde 3-phosphate <=> D-Erythrose 4-phosphate + D-Fructose 6-phosphate (R08575, EC 2.2.1.2). Catalysed by transaldolase: tal (CT688_08255).
Step 3: Sedoheptulose 7-phosphate + D-Glyceraldehyde 3-phosphate <=> D-Ribose 5-phosphate + D-Xylulose 5-phosphate (R01641, EC 2.2.1.1). Catalysed by transketolase: CT688_08250.
Step 4: D-Xylulose 5-phosphate <=> D-Ribulose 5-phosphate. D-Ribulose 5-phosphate <=> D-Xylulose 5-phosphate (R01529, EC 5.1.3.1). Catalysed by ribulose-phosphate 3-epimerase: rpe (CT688_08340).
Step 5: D-Ribulose 5-phosphate <=> D-Ribose 5-phosphate. D-Ribose 5-phosphate <=> D-Ribulose 5-phosphate (R01056, EC 5.3.1.6). Catalysed by ribose 5-phosphate isomerase B: CT688_05485.

[Reaction sequence 7]
Step 1: 3-Phospho-D-glycerate <=> 3-Phosphonooxypyruvate. 3-Phospho-D-glycerate + NAD+ <=> 3-Phosphonooxypyruvate + NADH + H+ (R01513, EC 1.1.1.95). Catalysed by D-3-phosphoglycerate dehydrogenase / 2-oxoglutarate reductase: CT688_09410.
Step 2: 3-Phosphonooxypyruvate <=> O-Phospho-L-serine. O-Phospho-L-serine + 2-Oxoglutarate <=> 3-Phosphonooxypyruvate + L-Glutamate (R04173, EC 2.6.1.52). Catalysed by phosphoserine aminotransferase: CT688_04005.
Step 3: O-Phospho-L-serine => L-Serine. O-Phospho-L-serine + H2O <=> L-Serine + Orthophosphate (R00582, EC 3.1.3.3). Catalysed by phosphoserine phosphatase: serB (CT688_04995).

[Reaction sequence 8]
Step 1: Oxaloacetate + Acetyl-CoA => Citrate. Citrate + CoA <=> Acetyl-CoA + H2O + Oxaloacetate (R00351, EC 2.3.3.1). Catalysed by citrate synthase: gltA (CT688_04015).
Step 2: Citrate => Isocitrate. Citrate <=> cis-Aconitate + H2O (R01325, EC 4.2.1.3). Catalysed by aconitate hydratase: acnA (CT688_08100). Then: Isocitrate <=> cis-Aconitate + H2O (R01900, EC 4.2.1.3). Catalysed by aconitate hydratase: acnA. Alternatively: Citrate <=> Isocitrate (R01324, EC 4.2.1.3). Catalysed by aconitate hydratase: acnA.
Step 3: Isocitrate => 2-Oxoglutarate. Isocitrate + NADP+ <=> Oxalosuccinate + NADPH + H+ (R01899, EC 1.1.1.42). Catalysed by isocitrate dehydrogenase: CT688_10100. Then: Oxalosuccinate <=> 2-Oxoglutarate + CO2 (R00268, EC 1.1.1.42). Catalysed by isocitrate dehydrogenase: CT688_10100. Alternatively: Isocitrate + NADP+ <=> 2-Oxoglutarate + CO2 + NADPH + H+ (R00267, EC 1.1.1.42). Catalysed by isocitrate dehydrogenase: CT688_10100.

[Reaction sequence 9]
Step 1: L-Glutamate => L-Glutamyl 5-phosphate. ATP + L-Glutamate <=> ADP + L-Glutamyl 5-phosphate (R00239, EC 2.7.2.11). Catalysed by glutamate 5-kinase: CT688_05580.
Step 2: L-Glutamyl 5-phosphate => L-Glutamate 5-semialdehyde. L-Glutamate 5-semialdehyde + Orthophosphate + NADP+ <=> L-Glutamyl 5-phosphate + NADPH + H+ (R03313, EC 1.2.1.41). Catalysed by glutamate-5-semialdehyde dehydrogenase: CT688_05665.
Step 3: L-Glutamate 5-semialdehyde => (S)-1-Pyrroline-5-carboxylate. L-Glutamate 5-semialdehyde <=> (S)-1-Pyrroline-5-carboxylate + H2O (R03314). Non-enzymatic.
Step 4: (S)-1-Pyrroline-5-carboxylate => L-Proline. L-Proline + NADP+ <=> (S)-1-Pyrroline-5-carboxylate + NADPH + H+ (R01251, EC 1.5.1.2). Catalysed by pyrroline-5-carboxylate reductase: proC (CT688_13665).

[Reaction sequence 10]
Step 1: Carbamoyl phosphate + L-Ornithine => L-Citrulline. Carbamoyl phosphate + L-Ornithine <=> Orthophosphate + L-Citrulline (R01398, EC 2.1.3.3). Catalysed by ornithine carbamoyltransferase: argF (CT688_07260).
Step 2: L-Citrulline + L-Aspartate => N-(L-Arginino)succinate. ATP + L-Citrulline + L-Aspartate <=> AMP + Diphosphate + N-(L-Arginino)succinate (R01954, EC 6.3.4.5). Catalysed by argininosuccinate synthase: CT688_07270.
Step 3: N-(L-Arginino)succinate => L-Arginine + Fumarate. N-(L-Arginino)succinate <=> Fumarate + L-Arginine (R01086, EC 4.3.2.1). Catalysed by argininosuccinate lyase: argH (CT688_07275).

[Reaction sequence 11]
Step 1: L-Serine => O-Acetyl-L-serine. L-Serine + Acetyl-CoA <=> O-Acetyl-L-serine + CoA (R00586, EC 2.3.1.30). Catalysed by serine O-acetyltransferase: cysE (CT688_01080), CT688_15480.
Step 2: O-Acetyl-L-serine + Hydrogen sulfide => L-Cysteine. O-Acetyl-L-serine + Hydrogen sulfide <=> L-Cysteine + Acetate (R00897, EC 2.5.1.47). Catalysed by cysteine synthase: cysK (CT688_01085).

[Reaction sequence 12 (genes listed for only part of it)]
Step 1: 5-Phospho-alpha-D-ribose 1-diphosphate => 1-(5-Phospho-D-ribosyl)-ATP. 1-(5-Phospho-D-ribosyl)-ATP + Diphosphate <=> ATP + 5-Phospho-alpha-D-ribose 1-diphosphate (R01071, EC 2.4.2.17). Catalysed by ATP phosphoribosyltransferase: CT688_07910.
Step 2: 1-(5-Phospho-D-ribosyl)-ATP => Phosphoribosyl-AMP. 1-(5-Phospho-D-ribosyl)-ATP + H2O <=> Phosphoribosyl-AMP + Diphosphate (R04035, EC 3.6.1.31). Catalysed by phosphoribosyl-ATP pyrophosphohydrolase: CT688_07915.
Step 3: Phosphoribosyl-AMP => 5-(5-Phospho-D-ribosylaminoformimino)-1-(5-phosphoribosyl)-imidazole-4-carboxamide. Phosphoribosyl-AMP + H2O <=> 5-(5-Phospho-D-ribosylaminoformimino)-1-(5-phosphoribosyl)-imidazole-4-carboxamide (R04037, EC 3.5.4.19). Catalysed by phosphoribosyl-AMP cyclohydrolase: CT688_06880.
Step 4: 5-(5-Phospho-D-ribosylaminoformimino)-1-(5-phosphoribosyl)-imidazole-4-carboxamide <=> N-(5'-Phospho-D-1'-ribulosylformimino)-5-amino-1-(5''-phospho-D-ribosyl)-4-imidazolecarboxamide (R04640, EC 5.3.1.16). Catalysed by phosphoribosyl isomerase A: CT688_06865.
Step 5: N-(5'-Phospho-D-1'-ribulosylformimino)-5-amino-1-(5''-phospho-D-ribosyl)-4-imidazolecarboxamide => D-erythro-1-(Imidazol-4-yl)glycerol 3-phosphate. N-(5'-Phospho-D-1'-ribulosylformimino)-5-amino-1-(5''-phospho-D-ribosyl)-4-imidazolecarboxamide + L-Glutamine <=> D-erythro-1-(Imidazol-4-yl)glycerol 3-phosphate + 1-(5'-Phosphoribosyl)-5-amino-4-imidazolecarboxamide + L-Glutamate (R04558, EC 4.3.2.10). Catalysed by imidazole glycerol-phosphate synthase subunit HisF: CT688_06875; imidazole glycerol-phosphate synthase subunit HisH: CT688_06855.
Step 6: D-erythro-1-(Imidazol-4-yl)glycerol 3-phosphate => 3-(Imidazol-4-yl)-2-oxopropyl phosphate. D-erythro-1-(Imidazol-4-yl)glycerol 3-phosphate <=> 3-(Imidazol-4-yl)-2-oxopropyl phosphate + H2O (R03457, EC 4.2.1.19). Catalysed by imidazoleglycerol-phosphate dehydratase: CT688_06845.
Step 7: 3-(Imidazol-4-yl)-2-oxopropyl phosphate => L-Histidinol phosphate. L-Histidinol phosphate + 2-Oxoglutarate <=> 3-(Imidazol-4-yl)-2-oxopropyl phosphate + L-Glutamate (R03243, EC 2.6.1.9). Catalysed by histidinol-phosphate aminotransferase: CT688_01630, CT688_06065, CT688_06840.
Step 8: L-Histidinol phosphate => L-Histidinol. Reaction R03013. No gene is listed for this step.
Step 9: L-Histidinol => L-Histidinal. L-Histidinol + NAD+ <=> L-Histidinal + NADH + H+ (R03012, EC 1.1.1.23). Catalysed by histidinol dehydrogenase: hisD (CT688_06835).
Step 10: L-Histidinal => L-Histidine. L-Histidinal + H2O + NAD+ <=> L-Histidine + NADH + H+ (R01163, EC 1.1.1.23). Catalysed by histidinol dehydrogenase: hisD.

[Reaction sequence 13 (genes listed for only part of it)]
Step 1: L-Aspartate => 4-Phospho-L-aspartate. Reaction R00480 (CT688_02000), as in step 1 of reaction sequence 2.
Step 2: 4-Phospho-L-aspartate => L-Aspartate 4-semialdehyde. Reaction R02291 (CT688_02010), as in step 2 of reaction sequence 2.
Step 3: L-Aspartate 4-semialdehyde => L-Homoserine. Reaction R01773 (CT688_09690), as in step 3 of reaction sequence 4. Alternatively: Reaction R01775 (CT688_09690), as in step 3 of reaction sequence 4.
Step 4: L-Homoserine => O-Succinyl-L-homoserine. Reaction R01777. No gene is listed for this step.
Step 5: O-Succinyl-L-homoserine => L-Cystathionine. Reaction R03260. No gene is listed for this step.
Step 6: From the product of step 3: L-Homoserine => O-Phospho-L-homoserine. Reaction R01771 (CT688_09680), as in step 4 of reaction sequence 4.
Step 7: O-Phospho-L-homoserine => L-Cystathionine. Reaction R13363. No gene is listed for this step.
Step 8: L-Cystathionine => L-Homocysteine. L-Cystathionine + H2O <=> L-Homocysteine + Ammonia + Pyruvate (R01286, EC 4.4.1.13). Catalysed by cysteine-S-conjugate beta-lyase: CT688_03885.
Step 9: L-Homocysteine => L-Methionine. 5-Methyltetrahydropteroyltri-L-glutamate + L-Homocysteine <=> Tetrahydropteroyltri-L-glutamate + L-Methionine (R04405, EC 2.1.1.14). Catalysed by 5-methyltetrahydropteroyltriglutamate--homocysteine methyltransferase: CT688_13860.

[Reaction sequence 14 (genes listed for only part of it)]
Step 1: Phosphoenolpyruvate + D-Erythrose 4-phosphate => 2-Dehydro-3-deoxy-D-arabino-heptonate 7-phosphate. Phosphoenolpyruvate + D-Erythrose 4-phosphate + H2O <=> 2-Dehydro-3-deoxy-D-arabino-heptonate 7-phosphate + Orthophosphate (R01826, EC 2.5.1.54). Catalysed by 3-deoxy-7-phosphoheptulonate synthase: CT688_06365, CT688_10465.
Step 2: 2-Dehydro-3-deoxy-D-arabino-heptonate 7-phosphate => 3-Dehydroquinate. 2-Dehydro-3-deoxy-D-arabino-heptonate 7-phosphate <=> 3-Dehydroquinate + Orthophosphate (R03083, EC 4.2.3.4). Catalysed by 3-dehydroquinate synthase: CT688_08440.
Step 3: 3-Dehydroquinate => 3-Dehydroshikimate. 3-Dehydroquinate <=> 3-Dehydroshikimate + H2O (R03084, EC 4.2.1.10). Catalysed by 3-dehydroquinate dehydratase I: aroD (CT688_15370).
Step 4: 3-Dehydroshikimate => Shikimate. Reaction R02413. No gene is listed for this step.
Step 5: Shikimate => Shikimate 3-phosphate. ATP + Shikimate <=> ADP + Shikimate 3-phosphate (R02412, EC 2.7.1.71). Catalysed by shikimate kinase: CT688_08445.
Step 6: Shikimate 3-phosphate => 5-O-(1-Carboxyvinyl)-3-phosphoshikimate. Phosphoenolpyruvate + Shikimate 3-phosphate <=> Orthophosphate + 5-O-(1-Carboxyvinyl)-3-phosphoshikimate (R03460, EC 2.5.1.19). Catalysed by 3-phosphoshikimate 1-carboxyvinyltransferase: aroA (CT688_04645).
Step 7: 5-O-(1-Carboxyvinyl)-3-phosphoshikimate => Chorismate. 5-O-(1-Carboxyvinyl)-3-phosphoshikimate <=> Chorismate + Orthophosphate (R01714, EC 4.2.3.5). Catalysed by chorismate synthase: CT688_08450.

[Reaction sequence 15]
Step 1: Chorismate => Anthranilate. Chorismate + Ammonia <=> Anthranilate + Pyruvate + H2O (R00985, EC 4.1.3.27). Catalysed by anthranilate synthase component I: CT688_06890. Alternatively: Chorismate + L-Glutamine <=> Anthranilate + Pyruvate + L-Glutamate (R00986, EC 4.1.3.27). Catalysed by anthranilate synthase component I: CT688_06890.
Step 2: Anthranilate => N-(5-Phospho-D-ribosyl)anthranilate. N-(5-Phospho-D-ribosyl)anthranilate + Diphosphate <=> Anthranilate + 5-Phospho-alpha-D-ribose 1-diphosphate (R01073, EC 2.4.2.18). Catalysed by anthranilate phosphoribosyltransferase: trpD (CT688_06310).
Step 3: N-(5-Phospho-D-ribosyl)anthranilate <=> 1-(2-Carboxyphenylamino)-1-deoxy-D-ribulose 5-phosphate (R03509, EC 5.3.1.24). Catalysed by phosphoribosyl isomerase A: CT688_06865.
Step 4: 1-(2-Carboxyphenylamino)-1-deoxy-D-ribulose 5-phosphate => Indoleglycerol phosphate. 1-(2-Carboxyphenylamino)-1-deoxy-D-ribulose 5-phosphate <=> Indoleglycerol phosphate + CO2 + H2O (R03508, EC 4.1.1.48). Catalysed by indole-3-glycerol phosphate synthase: CT688_06900.
Step 5: Indoleglycerol phosphate => L-Tryptophan. L-Serine + Indoleglycerol phosphate <=> L-Tryptophan + D-Glyceraldehyde 3-phosphate + H2O (R02722, EC 4.2.1.20). Catalysed by tryptophan synthase alpha chain: CT688_06910; tryptophan synthase beta chain: trpB (CT688_06905); tryptophan synthase beta chain: CT688_00110.

[Reaction sequence 16]
Step 1: Chorismate <=> Prephenate (R01715, EC 5.4.99.5). Catalysed by chorismate mutase: CT688_11480.
Step 2: Prephenate => Phenylpyruvate. Prephenate <=> Phenylpyruvate + H2O + CO2 (R01373, EC 4.2.1.51). Catalysed by prephenate dehydratase: CT688_01360.
Step 3: Phenylpyruvate => L-Phenylalanine. L-Phenylalanine + 2-Oxoglutarate <=> Phenylpyruvate + L-Glutamate (R00694, EC 2.6.1.9). Catalysed by histidinol-phosphate aminotransferase: CT688_01630, CT688_06065, CT688_06840.

[Reaction sequence 17]
Step 1: Chorismate => Prephenate. Reaction R01715 (CT688_11480), as in step 1 of reaction sequence 16.
Step 2: Prephenate => 3-(4-Hydroxyphenyl)pyruvate. Prephenate + NAD+ <=> 3-(4-Hydroxyphenyl)pyruvate + CO2 + NADH + H+ (R01728, EC 1.3.1.12). Catalysed by prephenate dehydrogenase: CT688_01690.
Step 3: 3-(4-Hydroxyphenyl)pyruvate => L-Tyrosine. L-Tyrosine + 2-Oxoglutarate <=> 3-(4-Hydroxyphenyl)pyruvate + L-Glutamate (R00734, EC 2.6.1.9). Catalysed by histidinol-phosphate aminotransferase: CT688_01630, CT688_06065, CT688_06840.

[Reaction sequence 18 (genes listed for only part of it)]
Step 1: Pyruvate => (R)-2-Methylmalate. Reaction R07399. No gene is listed for this step.
Step 2: (R)-2-Methylmalate => 2-Methylmaleate. (R)-2-Methylmalate <=> 2-Methylmaleate + H2O (R03896, EC 4.2.1.35). Catalysed by 3-isopropylmalate/(R)-2-methylmalate dehydratase large subunit: CT688_02035, leuC (CT688_09335); 3-isopropylmalate/(R)-2-methylmalate dehydratase small subunit: CT688_02030, leuD (CT688_09330).
Step 3: 2-Methylmaleate => D-erythro-3-Methylmalate. 2-Methylmaleate + H2O <=> D-erythro-3-Methylmalate (R03898, EC 4.2.1.35). Catalysed by 3-isopropylmalate/(R)-2-methylmalate dehydratase large subunit: CT688_02035, leuC; 3-isopropylmalate/(R)-2-methylmalate dehydratase small subunit: CT688_02030, leuD.
Step 4: D-erythro-3-Methylmalate => 2-Oxobutanoate. 2-Oxobutanoate + CO2 + NADH + H+ <=> D-erythro-3-Methylmalate + NAD+ (R00994, EC 1.1.1.85). Catalysed by 3-isopropylmalate dehydrogenase: CT688_09405.

[Reaction sequence 19 (genes listed for only part of it)]
Step 1: D-Ribulose 5-phosphate + Formaldehyde <=> D-arabino-Hex-3-ulose 6-phosphate. Reaction R05338. No gene is listed for this step.
Step 2: D-arabino-Hex-3-ulose 6-phosphate <=> D-Fructose 6-phosphate. Reaction R05339. No gene is listed for this step.
Step 3: D-Fructose 6-phosphate <=> D-Fructose 1,6-bisphosphate. ATP + D-Fructose 6-phosphate <=> ADP + D-Fructose 1,6-bisphosphate (R00756, EC 2.7.1.11). Catalysed by ATP-dependent phosphofructokinase / diphosphate-dependent phosphofructokinase: CT688_09475.
Step 4: D-Fructose 1,6-bisphosphate <=> D-Glyceraldehyde 3-phosphate. D-Fructose 1,6-bisphosphate <=> Glycerone phosphate + D-Glyceraldehyde 3-phosphate (R01068, EC 4.1.2.13). Catalysed by fructose-bisphosphate aldolase, class II: CT688_14290.

[Further reactions]
L-Threonine => 2-Oxobutanoate. L-Threonine <=> 2-Oxobutanoate + Ammonia (R00996, EC 4.3.1.19). Catalysed by threonine dehydratase: CT688_06565.
L-Methionine => S-Adenosyl-L-methionine. Orthophosphate + Diphosphate + S-Adenosyl-L-methionine <=> ATP + L-Methionine + H2O (R00177, EC 2.5.1.6). Catalysed by S-adenosylmethionine synthetase: CT688_08365.
S-Adenosyl-L-homocysteine => S-Ribosyl-L-homocysteine. S-Adenosyl-L-homocysteine + H2O <=> S-Ribosyl-L-homocysteine + Adenine (R00194, EC 3.2.2.9). Catalysed by adenosylhomocysteine nucleosidase: CT688_00660.
L-Arogenate => L-Phenylalanine. L-Arogenate <=> L-Phenylalanine + H2O + CO2 (R00691, EC 4.2.1.51). Catalysed by prephenate dehydratase: CT688_01360.
D-Ribose 5-phosphate => 5-Phospho-alpha-D-ribose 1-diphosphate. ATP + D-Ribose 5-phosphate <=> AMP + 5-Phospho-alpha-D-ribose 1-diphosphate (R01049, EC 2.7.6.1). Catalysed by ribose-phosphate pyrophosphokinase: CT688_11075.
Pyruvate => Oxaloacetate. ATP + Pyruvate + HCO3- <=> ADP + Orthophosphate + Oxaloacetate (R00344, EC 6.4.1.1). Catalysed by pyruvate carboxylase: CT688_01875.
3-Methyl-2-oxobutanoic acid => alpha-Isopropylmalate. alpha-Isopropylmalate + CoA <=> Acetyl-CoA + 3-Methyl-2-oxobutanoic acid + H2O (R01213, EC 2.3.3.13). Catalysed by 2-isopropylmalate synthase: leuA (CT688_01980).
alpha-Isopropylmalate => (2R,3S)-3-Isopropylmalate. (2R,3S)-3-Isopropylmalate <=> alpha-Isopropylmalate (R10170, EC 4.2.1.33). Catalysed by 3-isopropylmalate/(R)-2-methylmalate dehydratase large subunit: CT688_02035, leuC; 3-isopropylmalate/(R)-2-methylmalate dehydratase small subunit: CT688_02030, leuD.
(2R,3S)-3-Isopropylmalate => 4-Methyl-2-oxopentanoate. (2R,3S)-3-Isopropylmalate + NAD+ <=> 4-Methyl-2-oxopentanoate + CO2 + NADH + H+ (R10052, EC 1.1.1.85). Catalysed by 3-isopropylmalate dehydrogenase: CT688_09405.
L-Aspartate => L-Asparagine. ATP + L-Aspartate + L-Glutamine + H2O <=> AMP + Diphosphate + L-Asparagine + L-Glutamate (R00578, EC 6.3.5.4). Catalysed by asparagine synthase (glutamine-hydrolysing): asnB (CT688_06260).
L-Glutamate => L-Glutamine. ATP + L-Glutamate + Ammonia <=> ADP + Orthophosphate + L-Glutamine (R00253, EC 6.3.1.2). Catalysed by glutamine synthetase: glnT (CT688_00205), CT688_02240, glnA (CT688_06120), glnA (CT688_06180).
L-Glutamine => L-Glutamate. 2 L-Glutamate + NADP+ <=> L-Glutamine + 2-Oxoglutarate + NADPH + H+ (R00114, EC 1.4.1.13). Catalysed by glutamate synthase (NADPH) large chain: CT688_01195; glutamate synthase (NADPH) small chain: gltD (CT688_01200).
Glycine <=> L-Serine. 5,10-Methylenetetrahydrofolate + Glycine + H2O <=> Tetrahydrofolate + L-Serine (R00945, EC 2.1.2.1). Catalysed by glycine hydroxymethyltransferase: CT688_10430.
L-Serine => Pyruvate. L-Serine <=> Pyruvate + Ammonia (R00220, EC 4.3.1.19). Catalysed by threonine dehydratase: CT688_06565.
2-Oxoglutarate <=> L-Glutamate. L-Alanine + 2-Oxoglutarate <=> Pyruvate + L-Glutamate (R00258, EC 2.6.1.2). Catalysed by alanine-synthesizing transaminase: CT688_14510, CT688_15995.
(S)-1-Pyrroline-5-carboxylate => L-Proline. L-Proline + NAD+ <=> (S)-1-Pyrroline-5-carboxylate + NADH + H+ (R01248, EC 1.5.1.2). Catalysed by pyrroline-5-carboxylate reductase: proC.
O-Phospho-L-serine => L-Cysteine. O-Phospho-L-serine + Hydrogen sulfide <=> L-Cysteine + Orthophosphate (R07274, EC 2.5.1.47). Catalysed by cysteine synthase: cysK.
L-Histidinol => L-Histidine. L-Histidinol + 2 NAD+ + H2O <=> L-Histidine + 2 NADH + 2 H+ (R01158, EC 1.1.1.23). Catalysed by histidinol dehydrogenase: hisD.
L-Leucine <=> 4-Methyl-2-oxopentanoate. L-Leucine + 2-Oxoglutarate <=> 4-Methyl-2-oxopentanoate + L-Glutamate (R01090, EC 2.6.1.42). Catalysed by branched-chain amino acid aminotransferase: CT688_06160, CT688_06230.

Name of this pathway: Biosynthesis of amino acids - Dietzia sp. JS16-p6b
KEGG pathway diz01230
Class: Pathway map

This map presents a modular architecture of the biosynthesis pathways of twenty amino acids, which may be viewed as consisting of the core part and its extensions. The core part is the KEGG module for conversion of three-carbon compounds from glyceraldehyde-3P to pyruvate, together with the pathways around serine and glycine. This KEGG module is the most conserved one in the KEGG MODULE database and is found in almost all the completely sequenced genomes. The extensions are the pathways containing the reaction modules RM001, RM033, RM032, and RM002 for biosynthesis of branched-chain amino acids (left) and basic amino acids (bottom), and the pathways for biosynthesis of histidine and aromatic amino acids (top right). It is interesting to note that the so-called essential amino acids that cannot be synthesized in human and other organisms generally appear in these extensions. Furthermore, the bottom extension of basic amino acids appears to be most divergent containing multiple pathways for lysine biosynthesis and multiple gene sets for arginine biosynthesis.

[Modules complete in this genome]
Valine/isoleucine biosynthesis, pyruvate => valine / 2-oxobutanoate => isoleucine (M00019)
Serine biosynthesis, glycerate-3P => serine (M00020)
Cysteine biosynthesis, serine => cysteine (M00021)
Ornithine biosynthesis, glutamate => ornithine (M00028)
Citrate cycle, first carbon oxidation, oxaloacetate => 2-oxoglutarate (M00010)
Glycolysis, core module involving three-carbon compounds (M00002)
PRPP biosynthesis, ribose-5P => PRPP (M00005)
Pentose phosphate pathway, non-oxidative phase, fructose-6P => ribose-5P (M00007)
Proline biosynthesis, glutamate => proline (M00015)
Lysine biosynthesis, succinyl-DAP pathway, aspartate => lysine (M00016)
Threonine biosynthesis, aspartate => homoserine => threonine (M00018)
Isoleucine biosynthesis, threonine => 2-oxobutanoate => isoleucine (M00570)
Leucine biosynthesis, 2-oxoisovalerate => 2-oxoisocaproate (M00432)
Arginine biosynthesis, ornithine => arginine (M00844)
